One subsystem of AGORA 1.03 Clostridium hylemonae DSM 15053, a genome-scale metabolic model of Clostridium hylemonae DSM 15053: 8 reactions and 7 genes.

- D-Erythrose 4-phosphate + Water + Nicotinamide adenine dinucleotide <-> 4-Phospho-D-erythronate + 2 proton + Nicotinamide adenine dinucleotide - reduced in the cytosol. Erythrose 4-phosphate dehydrogenase (EC 1.2.1.72), encoded by 553973.6.peg.2338.
- L-glutamate(1-) + 2-Oxo-3-hydroxy-4-phosphobutanoate <-> 2-Oxoglutarate + O-Phospho-4-hydroxy-L-threonine in the cytosol. O-Phospho-4-hydroxy-L-threonine:2-oxoglutarate aminotransferase (EC 2.6.1.52), encoded by 553973.6.peg.2062.
- Water + O-Phospho-4-hydroxy-L-threonine -> 4-Hydroxy-L-threonine + hydrogenphosphate in the cytosol. 4-Hydroxy-L-threonine synthase (EC 4.2.3, 4.2.3.1), encoded by 553973.6.peg.3173 or 553973.6.peg.766.
- Nicotinamide adenine dinucleotide + O-Phospho-4-hydroxy-L-threonine <-> 2-Amino-3-oxo-4-phosphonooxybutyrate + proton + Nicotinamide adenine dinucleotide - reduced in the cytosol. NAD-dependent threonine 4-phosphate dehydrogenase, encoded by 553973.6.peg.1230 or 553973.6.peg.1828.
- 2-Amino-3-oxo-4-phosphonooxybutyrate + proton -> 3-Amino-2-oxopropyl phosphate + carbon dioxide in the cytosol. 4-hydroxythreonine-4-phosphate dehydrogenase, no gene assigned.
- ATP + Pyridoxamine -> ADP + proton + Pyridoxamine 5-phosphate in the cytosol. Pyridoxamine Kinase (EC 2.7.1.35), encoded by 553973.6.peg.3019.
- ATP + Pyridoxal -> ADP + proton + Pyridoxal 5-phosphate in the cytosol. Pyridoxal Kinase (EC 2.7.1.35), encoded by 553973.6.peg.3019.
- ATP + Pyridoxine -> ADP + proton + Pyridoxine 5-phosphate in the cytosol. Pyridoxine Kinase (EC 2.7.1.35), encoded by 553973.6.peg.3019.

Subsystem: Vitamin B6 metabolism